Glycosphingolipid metabolism in Mus musculus
Subsystem of Mus musculus (SchroederLabWSU/ecMMU1868-TPS), a genome-scale metabolic model of Mus musculus. It holds 66 reactions and 51 genes.

reaction | equation | compartment | EC | gene rule | PMID
N-Acylsphingosine Galactosyltransferase | N-Acylsphingosine + Uridine-5'-Diphosphate-D-Galactose -> D-Galactosyl-N-Acylsphingosine + Proton + Uridine Diphosphate | extracellular | - | - | -
N-Acylsphingosine Galactosyltransferase | N-Acylsphingosine + Uridine-5'-Diphosphate-D-Galactose -> D-Galactosyl-N-Acylsphingosine + Proton + Uridine Diphosphate | Golgi | - | - | -
UDP-GlcNAc:betaGal beta-1,3-N-acetylglucosaminyltransferase 3, Golgi apparatus | D-Galactosyl-N-Acylsphingosine + Uridine-5'-Diphosphate-D-Galactose -> Digalactosylceramide + Proton + Uridine Diphosphate | Golgi | - | B4galt6 | -
N-Acylsphingosine Galactosyltransferase | N-Acylsphingosine + Uridine-5'-Diphosphate-D-Galactose -> D-Galactosyl-N-Acylsphingosine + Proton + Uridine Diphosphate | nucleus | - | - | -
N-Acylsphingosine Galactosyltransferase | N-Acylsphingosine + Uridine-5'-Diphosphate-D-Galactose -> D-Galactosyl-N-Acylsphingosine + Proton + Uridine Diphosphate | endoplasmic_reticulum | - | Ugt8a or B4galt6 | -
Galactosylceramidase | Psychosine + Water -> D-Galactose + Sphingosine | lysosome | - | Galc | -
Re2675C2 | Dihydroceramide + Proton + Nicotinamide Adenine Dinucleotide Phosphate - Reduced + Oxygen -> N-Acylsphingosine + 2 Water + Nicotinamide Adenine Dinucleotide Phosphate | cytoplasm | - | - | -
N-Acylsphingosine Galactosyltransferase | N-Acylsphingosine + Uridine-5'-Diphosphate-D-Galactose -> D-Galactosyl-N-Acylsphingosine + Proton + Uridine Diphosphate | cytoplasm | - | - | -
RE2666C | D-Galactosyl-N-Acylsphingosine + Uridine-5'-Diphosphate-D-Galactose -> Digalactosylceramide + Proton + Uridine Diphosphate | cytoplasm | - | - | -
UDP-Alpha-D-Galactose:Sphingosine 1-Beta-Galactosyltransferase | Sphingosine + Uridine-5'-Diphosphate-D-Galactose <-> Psychosine + Proton + Uridine Diphosphate | cytoplasm | - | - | -
Galactosylceramidase | D-Galactosyl-N-Acylsphingosine + Water -> N-Acylsphingosine + D-Glucose | lysosome | - | Galc | -
HMR 0835 | Proton + N-Acetyl-Beta-D-Galactosaminyl-(1->4)-[Alpha-N-Acetylneuraminosyl-(2->3)]-Beta-D-Galactosyl-Beta-D-Glucosyl-(1<->1)-Ceramide Anion -> Gm2A:Gm2-Ganglioside | lysosome | - | Gm2a | -
Beta-N-Acetylhexosaminidase | Gm2A:Gm2-Ganglioside + Water -> Proton + N-Acetyl-D-Galactosamine + Alpha-N-Acetylneuraminosyl-(2->3)-Beta-D-Galactosyl-(1->4)-Beta-D-Glucosylceramide | lysosome | - | Hexb or Hexd or Hexa | -
Alpha-Galactosidase | Water + Trihexosyl Ceramide -> D-Galactose + Galactosyl Glucosyl Ceramide | cytoplasm | - | Gla | -
(N-Acetylneuraminyl)-Galactosylglucosylceramide N-Acetylgalactosaminyltransferase | Galactosyl Glucosyl Ceramide + Uridine-5'-Diphosphate-N-Acetyl-D-Galactosamine -> Gibberellin A2 + Proton + Uridine Diphosphate | cytoplasm | - | B4galnt1 | -
Ganglioside Galactosyltransferase | Gibberellin A2 + Uridine-5'-Diphosphate-D-Galactose -> Gibberellin A1 + Proton + Uridine Diphosphate | cytoplasm | - | B3galt4 | -
Beta-Galactoside Alpha-2, 3-Sialyltransferase | Cytidine-5'-Monophosphate-N-Acetyl-Beta-Neuraminate + Gibberellin A1 -> Cytidine 5'-Monophosphate + Gm1B + Proton | cytoplasm | - | St3gal1 or St3gal4 or St3gal2 | -
HMR 0822 | Cytidine-5'-Monophosphate-N-Acetyl-Beta-Neuraminate + Gm1B -> Cytidine 5'-Monophosphate + Gd1C + Proton | cytoplasm | - | St8sia5 | -
HMR 0823 | Cytidine-5'-Monophosphate-N-Acetyl-Beta-Neuraminate + Gm1B -> Cytidine 5'-Monophosphate + N-Acetylneuraminosyl-D-Galactosyl-N-Acetyl-D-Galactosaminyl-(N-Acetylneuraminosyl)-D-Galactosyl-D-Glucosylceramide Dianion + Proton | cytoplasm | - | St6galnac5 or St6galnac4 or St6galnac6 or St6galnac3 | -
HMR 0839 | Cytidine-5'-Monophosphate-N-Acetyl-Beta-Neuraminate + N-Acetylneuraminosyl-D-Galactosyl-N-Acetyl-D-Galactosaminyl-(N-Acetylneuraminosyl)-D-Galactosyl-D-Glucosylceramide Dianion -> Cytidine 5'-Monophosphate + Gt1A + Proton | cytoplasm | - | St8sia5 | -
Alpha-N-Acetylneuraminate Alpha-2, 8-Sialyltransferase | Cytidine-5'-Monophosphate-N-Acetyl-Beta-Neuraminate + Gt1A -> Cytidine 5'-Monophosphate + Gq1B + Proton | cytoplasm | - | St8sia1 | -
Exo-Alpha-Sialidase | Gq1B + Water -> N-Acetylneuraminate + Gt1B | cytoplasm | - | Neu2 or Neu3 or Neu4 or Neu1 | -
HMR 0846 | Cytidine-5'-Monophosphate-N-Acetyl-Beta-Neuraminate + Gt1B -> Cytidine 5'-Monophosphate + Gq1B + Proton | cytoplasm | - | St8sia5 | -
HMR 0848 | Cytidine-5'-Monophosphate-N-Acetyl-Beta-Neuraminate + Gt1B -> Cytidine 5'-Monophosphate + Gq1Balpha + Proton | cytoplasm | - | St6galnac6 | -
Alpha-N-Acetylneuraminate Alpha-2, 8-Sialyltransferase | Cytidine-5'-Monophosphate-N-Acetyl-Beta-Neuraminate + N-Acetylneuraminosyl-D-Galactosyl-N-Acetyl-D-Galactosaminyl-(N-Acetylneuraminosyl)-D-Galactosyl-D-Glucosylceramide Dianion -> Cytidine 5'-Monophosphate + Gt1B + Proton | cytoplasm | - | St8sia1 | -
Beta-Galactosidase | Gibberellin A1 + Water -> Gibberellin A2 + D-Galactose | cytoplasm | - | Lct or Glb1l or Glb1 | -
Beta-N-Acetylhexosaminidase | Gibberellin A2 + Water -> N-Acetyl-D-Galactosamine + Galactosyl Glucosyl Ceramide | cytoplasm | - | Hexb or Hexd or Hexa | -
Lactosylceramide Alpha-2, 3-Sialyltransferase | Cytidine-5'-Monophosphate-N-Acetyl-Beta-Neuraminate + Galactosyl Glucosyl Ceramide -> Cytidine 5'-Monophosphate + Alpha-N-Acetylneuraminosyl-(2->3)-Beta-D-Galactosyl-(1->4)-Beta-D-Glucosylceramide + Proton | cytoplasm | - | St3gal5 | -
Exo-Alpha-Sialidase | Alpha-N-Acetylneuraminosyl-(2->3)-Beta-D-Galactosyl-(1->4)-Beta-D-Glucosylceramide + Water -> N-Acetylneuraminate + Galactosyl Glucosyl Ceramide | cytoplasm | - | Neu2 or Neu3 or Neu4 or Neu1 | -
Lactosylceramide 1, 3-N-Acetyl-Beta-D-Glucosaminyltransferase | Galactosyl Glucosyl Ceramide + Uridine-5'-Diphosphate-N-Acetyl-Alpha-D-Glucosamine -> Lactotriaosylceramide + Proton + Uridine Diphosphate | cytoplasm | - | B3gnt5 | -
Glucosaminylgalactosylglucosylceramide Beta-Galactosyltransferase | Lactotriaosylceramide + Uridine-5'-Diphosphate-D-Galactose -> D-Glucosylceramide + Proton + Uridine Diphosphate | cytoplasm | - | B3galt2 or B3galt1 or B3galt5 | -
Galactoside 2-Alpha-L-Fucosyltransferase | D-Glucosylceramide + Guanosine-5'-Diphosphate-L-Fucose -> Fuc-alpha1->2Gal-beta1->3GlcNAc-beta1->3Gal-beta1->4Glc-beta1-1'Cer + Guanosine-5'-Diphosphate + Proton | cytoplasm | - | Fut1 or Fut2 | -
HMR 0867 | Fuc-alpha1->2Gal-beta1->3GlcNAc-beta1->3Gal-beta1->4Glc-beta1-1'Cer + Uridine-5'-Diphosphate-N-Acetyl-D-Galactosamine -> Type Ia Glycolipid + Proton + Uridine Diphosphate | cytoplasm | - | Abo | -
3-Galactosyl-N-Acetylglucosaminide 4-Alpha-L-Fucosyltransferase | Type Ia Glycolipid + Guanosine-5'-Diphosphate-L-Fucose -> (Gal)2 (GalNac)1 (Glc)1 (GlcNac)1 (LFuc)2 (Cer)1 + Guanosine-5'-Diphosphate + Proton | cytoplasm | - | - | -
3-Galactosyl-N-Acetylglucosaminide 4-Alpha-L-Fucosyltransferase | (Gal)3 (Glc)1 (GlcNac)1 (LFuc)2 (Cer)1 + Guanosine-5'-Diphosphate + Proton <-> Gal-Alpha1->3(Fuc-Alpha1->2)Gal-Beta1->3GlcNac-Beta1->3LacCer + Guanosine-5'-Diphosphate-L-Fucose | cytoplasm | - | - | -
4-Galactosyl-N-Acetylglucosaminide 3-Alpha-L-Fucosyltransferase | Alpha-N-Acetylneuraminyl-2,3-Beta-D-Galactosyl-1,4-N-Acetyl-Beta-D-Glucosaminyl-1,3-Beta-D-Galactosyl-1,4-D-Glucosylceramide + Guanosine-5'-Diphosphate-L-Fucose -> Iv3-A-Neuac,Iii3-A-Fuc-Nlc4Cer + Guanosine-5'-Diphosphate + Proton | cytoplasm | - | Fut9 or Fut7 or Fut4 | -
4-Galactosyl-N-Acetylglucosaminide 3-Alpha-L-Fucosyltransferase | Nlc6Cer + Guanosine-5'-Diphosphate-L-Fucose -> Iii3Fuc-Nlc6Cer + Guanosine-5'-Diphosphate + Proton | cytoplasm | - | Fut9 or Fut4 | -
Fucosylgalactoside 3-Alpha-Galactosyltransferase | Fuc-alpha1->2Gal-beta1->3GlcNAc-beta1->3Gal-beta1->4Glc-beta1-1'Cer + Uridine-5'-Diphosphate-D-Galactose -> Gal-Alpha1->3(Fuc-Alpha1->2)Gal-Beta1->3GlcNac-Beta1->3LacCer + Proton + Uridine Diphosphate | cytoplasm | - | Abo | -
HMR 0875 | Lactotriaosylceramide + Uridine-5'-Diphosphate-D-Galactose -> Paragloboside + Proton + Uridine Diphosphate | cytoplasm | - | B4galt1 or B4galt2 or B4galt4 or B4galt3 | -
Neolactotetraosylceramide Alpha-2, 3-Sialyltransferase | Paragloboside + Cytidine-5'-Monophosphate-N-Acetyl-Beta-Neuraminate -> Alpha-N-Acetylneuraminyl-2,3-Beta-D-Galactosyl-1,4-N-Acetyl-Beta-D-Glucosaminyl-1,3-Beta-D-Galactosyl-1,4-D-Glucosylceramide + Cytidine 5'-Monophosphate + Proton | cytoplasm | - | St3gal6 | -
Alpha-N-Acetylneuraminate Alpha-2, 8-Sialyltransferase | Alpha-N-Acetylneuraminyl-2,3-Beta-D-Galactosyl-1,4-N-Acetyl-Beta-D-Glucosaminyl-1,3-Beta-D-Galactosyl-1,4-D-Glucosylceramide + Cytidine-5'-Monophosphate-N-Acetyl-Beta-Neuraminate -> 3',8'-LD1 + Cytidine 5'-Monophosphate + Proton | cytoplasm | - | St8sia1 | -
N-Acetyllactosaminide Beta-1, 3-N-Acetylglucosaminyltransferase | Paragloboside + Uridine-5'-Diphosphate-N-Acetyl-Alpha-D-Glucosamine -> N-Acetyl-D-Glucosaminyl-1,3-Beta-D-Galactosyl-1,4-N-Acetyl-Beta-D-Glucosaminyl-1,3-Beta-D-Galactosyl-1,4-Beta-D-Glucosylceramide + Proton + Uridine Diphosphate | cytoplasm | - | B3gnt2 or B4gat1 or B3gnt4 or B3gnt3 | -
HMR 0890 | N-Acetyl-D-Glucosaminyl-1,3-Beta-D-Galactosyl-1,4-N-Acetyl-Beta-D-Glucosaminyl-1,3-Beta-D-Galactosyl-1,4-Beta-D-Glucosylceramide + Uridine-5'-Diphosphate-D-Galactose -> Nlc6Cer + Proton + Uridine Diphosphate | cytoplasm | - | B4galt1 or B4galt2 or B4galt4 or B4galt3 | -
HMR 0906 | Nlc6Cer + Uridine-5'-Diphosphate-N-Acetyl-Alpha-D-Glucosamine -> (Gal)3 (Glc)1 (Glcnac)3 (Cer)1 + Proton + Uridine Diphosphate | cytoplasm | - | Gcnt2 | -
HMR 0910 | Cytidine-5'-Monophosphate-N-Acetyl-Beta-Neuraminate + Nlc6Cer -> Vi3Neuac-Nlc6Cer + Cytidine 5'-Monophosphate + Proton | cytoplasm | - | St3gal6 | -
(N-Acetylneuraminyl)-Galactosylglucosylceramide N-Acetylgalactosaminyltransferase | Alpha-N-Acetylneuraminosyl-(2->3)-Beta-D-Galactosyl-(1->4)-Beta-D-Glucosylceramide + Uridine-5'-Diphosphate-N-Acetyl-D-Galactosamine -> N-Acetyl-Beta-D-Galactosaminyl-(1->4)-[Alpha-N-Acetylneuraminosyl-(2->3)]-Beta-D-Galactosyl-Beta-D-Glucosyl-(1<->1)-Ceramide Anion + Proton + Uridine Diphosphate | cytoplasm | - | B4galnt1 | -
Beta-N-Acetylhexosaminidase | N-Acetyl-Beta-D-Galactosaminyl-(1->4)-[Alpha-N-Acetylneuraminosyl-(2->3)]-Beta-D-Galactosyl-Beta-D-Glucosyl-(1<->1)-Ceramide Anion + Water -> N-Acetyl-D-Galactosamine + Alpha-N-Acetylneuraminosyl-(2->3)-Beta-D-Galactosyl-(1->4)-Beta-D-Glucosylceramide | cytoplasm | - | Hexb or Hexd or Hexa | -
Alpha-N-Acetylneuraminate Alpha-2, 8-Sialyltransferase | Cytidine-5'-Monophosphate-N-Acetyl-Beta-Neuraminate + Alpha-N-Acetylneuraminosyl-(2->3)-Beta-D-Galactosyl-(1->4)-Beta-D-Glucosylceramide -> Cytidine 5'-Monophosphate + Gd3 + Proton | cytoplasm | - | St8sia1 | -
(N-Acetylneuraminyl)-Galactosylglucosylceramide N-Acetylgalactosaminyltransferase | Gd3 + Uridine-5'-Diphosphate-N-Acetyl-D-Galactosamine -> GalNac-Beta1->4(Neuac-Alpha2->8Neuac2->3)Gal-Beta1->4Glc-Beta1->1'Cer + Proton + Uridine Diphosphate | cytoplasm | - | B4galnt1 | -
Ganglioside Galactosyltransferase | GalNac-Beta1->4(Neuac-Alpha2->8Neuac2->3)Gal-Beta1->4Glc-Beta1->1'Cer + Uridine-5'-Diphosphate-D-Galactose -> Gd1B + Proton + Uridine Diphosphate | cytoplasm | - | B3galt4 | -
Beta-Galactoside Alpha-2, 3-Sialyltransferase | Cytidine-5'-Monophosphate-N-Acetyl-Beta-Neuraminate + Gd1B -> Cytidine 5'-Monophosphate + Gt1B + Proton | cytoplasm | - | St3gal1 or St3gal4 or St3gal2 | -
Alpha-N-Acetylneuraminate Alpha-2, 8-Sialyltransferase | Cytidine-5'-Monophosphate-N-Acetyl-Beta-Neuraminate + Gd3 -> Cytidine 5'-Monophosphate + Gt3 + Proton | cytoplasm | - | St8sia5 or St8sia1 | -
Ganglioside Galactosyltransferase | N-Acetyl-Beta-D-Galactosaminyl-(1->4)-[Alpha-N-Acetylneuraminosyl-(2->3)]-Beta-D-Galactosyl-Beta-D-Glucosyl-(1<->1)-Ceramide Anion + Uridine-5'-Diphosphate-D-Galactose -> Ganglioside Gm1 + Proton + Uridine Diphosphate | cytoplasm | - | B3galt4 | -
Beta-Galactosidase | Ganglioside Gm1 + Water -> D-Galactose + N-Acetyl-Beta-D-Galactosaminyl-(1->4)-[Alpha-N-Acetylneuraminosyl-(2->3)]-Beta-D-Galactosyl-Beta-D-Glucosyl-(1<->1)-Ceramide Anion | cytoplasm | - | Lct or Glb1l or Glb1 | -
Alpha-N-Acetylneuraminate Alpha-2, 8-Sialyltransferase | Cytidine-5'-Monophosphate-N-Acetyl-Beta-Neuraminate + N-Acetyl-Beta-D-Galactosaminyl-(1->4)-[Alpha-N-Acetylneuraminosyl-(2->3)]-Beta-D-Galactosyl-Beta-D-Glucosyl-(1<->1)-Ceramide Anion -> Cytidine 5'-Monophosphate + GalNac-Beta1->4(Neuac-Alpha2->8Neuac2->3)Gal-Beta1->4Glc-Beta1->1'Cer + Proton | cytoplasm | - | St8sia1 | -
Beta-Galactoside Alpha-2, 3-Sialyltransferase | Cytidine-5'-Monophosphate-N-Acetyl-Beta-Neuraminate + Ganglioside Gm1 -> Cytidine 5'-Monophosphate + N-Acetylneuraminosyl-D-Galactosyl-N-Acetyl-D-Galactosaminyl-(N-Acetylneuraminosyl)-D-Galactosyl-D-Glucosylceramide Dianion + Proton | cytoplasm | - | St3gal1 or St3gal4 or St3gal2 | -
Alpha-N-Acetylneuraminate Alpha-2, 8-Sialyltransferase | Cytidine-5'-Monophosphate-N-Acetyl-Beta-Neuraminate + Ganglioside Gm1 -> Cytidine 5'-Monophosphate + Gd1B + Proton | cytoplasm | - | St8sia1 | -
Lactosylceramide Alpha-2, 3-Sialyltransferase | Cytidine-5'-Monophosphate-N-Acetyl-Beta-Neuraminate + Gibberellin A2 -> Cytidine 5'-Monophosphate + N-Acetyl-Beta-D-Galactosaminyl-(1->4)-[Alpha-N-Acetylneuraminosyl-(2->3)]-Beta-D-Galactosyl-Beta-D-Glucosyl-(1<->1)-Ceramide Anion + Proton | cytoplasm | - | St6galnac2 or St3gal5 | -
Lactosylceramide Alpha-2, 3-Sialyltransferase | Cytidine-5'-Monophosphate-N-Acetyl-Beta-Neuraminate + Gibberellin A1 -> Cytidine 5'-Monophosphate + Ganglioside Gm1 + Proton | cytoplasm | - | St3gal5 | -
Globotriaosylceramide 3-Beta-N-Acetylgalactosaminyltransferase | Trihexosyl Ceramide + Uridine-5'-Diphosphate-N-Acetyl-D-Galactosamine -> Globoside + Proton + Uridine Diphosphate | cytoplasm | - | B3galnt1 | -
Beta-N-Acetylhexosaminidase | Globoside + Water -> N-Acetyl-D-Galactosamine + Trihexosyl Ceramide | cytoplasm | - | Hexb or Hexd or Hexa | -
HMR 0809 | Globoside + Uridine-5'-Diphosphate-D-Galactose -> Galactosylgloboside + Proton + Uridine Diphosphate | cytoplasm | - | - | -
Globoside Alpha-N-Acetylgalactosaminyltransferase | Globoside + Uridine-5'-Diphosphate-N-Acetyl-D-Galactosamine -> N-Acetyl-D-galactosaminyl-N-Acetyl-D-galactosaminyl-1,3-D-galactosyl-1,4-D-galactosyl-1,4-D-glucosylceramide + Proton + Uridine Diphosphate | cytoplasm | - | Gbgt1 | -
Alpha-N-Acetylgalactosaminidase | N-Acetyl-D-galactosaminyl-N-Acetyl-D-galactosaminyl-1,3-D-galactosyl-1,4-D-galactosyl-1,4-D-glucosylceramide + Water -> N-Acetyl-D-Galactosamine + Globoside | cytoplasm | - | Naga | -
Globotriaosylceramide 3-Beta-N-Acetylgalactosaminyltransferase | Trihexosyl Ceramide + Uridine-5'-Diphosphate-N-Acetyl-D-Galactosamine -> Globoside + Proton + Uridine Diphosphate | lysosome | - | B3galnt1 | -
Beta-N-Acetylhexosaminidase | Globoside + Water -> N-Acetyl-D-Galactosamine + Trihexosyl Ceramide | lysosome | - | Hexb or Hexd or Hexa | -